Abiotrophia defectiva ATCC 49176 (MrKort/sbml-glpk_converter): Transport, extracellular
Organism: Abiotrophia defectiva ATCC 49176
119 reactions and 95 genes.

reaction | equation | compartment | EC | gene rule | PMID
ACALDt: acetaldehyde reversible transport | acetaldehyde [extracellular] <-> acetaldehyde [cytosol] | several | - | - | -
ACtr: acetate transporter | acetate [extracellular] <-> acetate [cytosol] | several | - | - | -
ADOCBLabc: Adenosylcobalamin transport via ABC system | H2O [cytosol] + ATP [cytosol] + Adenosylcobalamin [extracellular] -> H+ [cytosol] + phosphate [cytosol] + ADP [cytosol] + Adenosylcobalamin [cytosol] | several | - | (592010.4.peg.2387 or 592010.4.peg.742 or 592010.4.peg.162) and (592010.4.peg.741 or 592010.4.peg.2388) and (592010.4.peg.2386 or 592010.4.peg.743) | -
ALAASPabc: L-alanyl-L-aspartate transport via ABC system | H2O [cytosol] + ATP [cytosol] + L-alanyl-L-aspartate [extracellular] -> H+ [cytosol] + phosphate [cytosol] + ADP [cytosol] + L-alanyl-L-aspartate [cytosol] | several | - | 592010.4.peg.2830 or 592010.4.peg.978 or 592010.4.peg.2194 or 592010.4.peg.2834 or 592010.4.peg.2833 or 592010.4.peg.2264 or 592010.4.peg.2829 or 592010.4.peg.2831 | -
ALAGLNabc: L-alanyl-L-glutamine transport via ABC system | H2O [cytosol] + ATP [cytosol] + L-alanyl-L-glutamine [extracellular] -> H+ [cytosol] + phosphate [cytosol] + ADP [cytosol] + L-alanyl-L-glutamine [cytosol] | several | - | 592010.4.peg.2830 or 592010.4.peg.978 or 592010.4.peg.2194 or 592010.4.peg.2834 or 592010.4.peg.2833 or 592010.4.peg.2264 or 592010.4.peg.2829 or 592010.4.peg.2831 | -
ALAGLUabc: L-alanyl-L-glutamate transport via ABC system | H2O [cytosol] + ATP [cytosol] + L-alanyl-L-glutamate [extracellular] -> H+ [cytosol] + phosphate [cytosol] + ADP [cytosol] + L-alanyl-L-glutamate [cytosol] | several | - | 592010.4.peg.2830 or 592010.4.peg.978 or 592010.4.peg.2194 or 592010.4.peg.2834 or 592010.4.peg.2833 or 592010.4.peg.2264 or 592010.4.peg.2829 or 592010.4.peg.2831 | -
ALAGLYabc: L-alanylglycine transport via ABC system | H2O [cytosol] + ATP [cytosol] + L-alanylglycine [extracellular] -> H+ [cytosol] + phosphate [cytosol] + ADP [cytosol] + L-alanylglycine [cytosol] | several | - | 592010.4.peg.2830 or 592010.4.peg.978 or 592010.4.peg.2194 or 592010.4.peg.2834 or 592010.4.peg.2833 or 592010.4.peg.2264 or 592010.4.peg.2829 or 592010.4.peg.2831 | -
ALAHISabc: L-alanyl-L-histidine transport via ABC system | H2O [cytosol] + ATP [cytosol] + L-alanyl-L-histidine [extracellular] -> H+ [cytosol] + phosphate [cytosol] + ADP [cytosol] + L-alanyl-L-histidine [cytosol] | several | - | 592010.4.peg.2830 or 592010.4.peg.978 or 592010.4.peg.2194 or 592010.4.peg.2834 or 592010.4.peg.2833 or 592010.4.peg.2264 or 592010.4.peg.2829 or 592010.4.peg.2831 | -
ALALEUabc: L-alanyl-L-leucine transport via ABC system | H2O [cytosol] + ATP [cytosol] + L-alanyl-L-leucine [extracellular] -> H+ [cytosol] + phosphate [cytosol] + ADP [cytosol] + L-alanyl-L-leucine [cytosol] | several | - | 592010.4.peg.2830 or 592010.4.peg.978 or 592010.4.peg.2194 or 592010.4.peg.2834 or 592010.4.peg.2833 or 592010.4.peg.2264 or 592010.4.peg.2829 or 592010.4.peg.2831 | -
ALATHRabc: L-alanyl-L-threonine transport via ABC system | H2O [cytosol] + ATP [cytosol] + L-alanyl-L-threonine [extracellular] -> H+ [cytosol] + phosphate [cytosol] + ADP [cytosol] + L-alanyl-L-threonine [cytosol] | several | - | 592010.4.peg.2830 or 592010.4.peg.978 or 592010.4.peg.2194 or 592010.4.peg.2834 or 592010.4.peg.2833 or 592010.4.peg.2264 or 592010.4.peg.2829 or 592010.4.peg.2831 | -
ALAt2r: L-alanine reversible transport via proton symport | H+ [extracellular] + L-alanine [extracellular] <-> H+ [cytosol] + L-alanine [cytosol] | several | - | - | -
ARBabc: L-arabinose transport via ABC system | H2O [cytosol] + ATP [cytosol] + L-arabinose [extracellular] -> H+ [cytosol] + phosphate [cytosol] + L-arabinose [cytosol] + ADP [cytosol] | several | 3.6.3.17 | 592010.4.peg.2882 or ((592010.4.peg.2172 or 592010.4.peg.2844 or 592010.4.peg.2322 or 592010.4.peg.2260 or 592010.4.peg.2687) and (592010.4.peg.2323 or 592010.4.peg.2171) and (592010.4.peg.2890 or 592010.4.peg.2686 or 592010.4.peg.2324 or 592010.4.peg.2170)) | -
ARGt2: L arginine transport in via proton symport | H+ [extracellular] + L-argininium(1+) [extracellular] -> H+ [cytosol] + L-argininium(1+) [cytosol] | several | - | - | -
r1667: Y+LAT2 Utilized transport | L-argininium(1+) [extracellular] + Ornithine [cytosol] <-> L-argininium(1+) [cytosol] + Ornithine [extracellular] | several | - | 592010.4.peg.2340 | -
ARSENBt2: arsenobetaine transport in via proton symport | H+ [extracellular] + Arsenobetaine [extracellular] <-> H+ [cytosol] + Arsenobetaine [cytosol] | several | - | 592010.4.peg.2752 | -
ASNt2r: L-asparagine reversible transport via proton symport | H+ [extracellular] + L-asparagine [extracellular] <-> H+ [cytosol] + L-asparagine [cytosol] | several | - | - | -
ASO3t: arsenite transport via diffusion | arsenite [extracellular] <-> arsenite [cytosol] | several | - | 592010.4.peg.1567 | -
ASO4t: Arsenate transport via permease | arsenate [extracellular] <-> arsenate [cytosol] | several | - | 592010.4.peg.1567 | -
ASPt2r: L-aspartate reversible transport via proton symport | H+ [extracellular] + L-aspartate(1-) [extracellular] <-> H+ [cytosol] + L-aspartate(1-) [cytosol] | several | - | - | -
BTNabc: Biotin transport via ABC system | H2O [cytosol] + ATP [cytosol] + Biotin [extracellular] -> H+ [cytosol] + phosphate [cytosol] + ADP [cytosol] + Biotin [cytosol] | several | - | 592010.4.peg.1819 | -
CAt4i: Calcium transport via proton antiport, irreversible | H+ [cytosol] + calcium(2+) [extracellular] -> H+ [extracellular] + calcium(2+) [cytosol] | several | - | - | -
CBL1abc: Cob(1)alamin transport via ABC system | H2O [cytosol] + ATP [cytosol] + Cob(I)alamin [extracellular] -> H+ [cytosol] + phosphate [cytosol] + ADP [cytosol] + Cob(I)alamin [cytosol] | several | 3.6.3.33 | (592010.4.peg.2387 or 592010.4.peg.742 or 592010.4.peg.162) and (592010.4.peg.741 or 592010.4.peg.2388) and unknown gene and (592010.4.peg.2386 or 592010.4.peg.743) | -
CBL2abc: Cob(II)alamin transport via ABC system | H2O [cytosol] + ATP [cytosol] + Cob(II)alamin [extracellular] -> H+ [cytosol] + phosphate [cytosol] + ADP [cytosol] + Cob(II)alamin [cytosol] | several | - | (592010.4.peg.2387 or 592010.4.peg.742 or 592010.4.peg.162) and (592010.4.peg.741 or 592010.4.peg.2388) and (592010.4.peg.2386 or 592010.4.peg.743) | -
CD2abc1: cadmium transport out via ABC system | H2O [cytosol] + ATP [cytosol] + Cadmium [cytosol] -> H+ [cytosol] + phosphate [cytosol] + ADP [cytosol] + Cadmium [extracellular] | several | 3.6.3.3, 3.6.3.46 | 592010.4.peg.856 or 592010.4.peg.2330 or 592010.4.peg.727 | -
CGLYabc: L-cysteinylglycine transport via ABC system | H2O [cytosol] + ATP [cytosol] + L-cysteinylglycine [extracellular] -> H+ [cytosol] + phosphate [cytosol] + ADP [cytosol] + L-cysteinylglycine [cytosol] | several | - | 592010.4.peg.2830 or 592010.4.peg.978 or 592010.4.peg.2194 or 592010.4.peg.2834 or 592010.4.peg.2833 or 592010.4.peg.2264 or 592010.4.peg.2829 or 592010.4.peg.2831 | -
CO2t: CO2 transporter via diffusion | CO2 [extracellular] <-> CO2 [cytosol] | several | - | - | -
COBALTt5: cobalt transport in/out via permease (no H+) | Co2+ [cytosol] <-> Co2+ [extracellular] | several | - | 592010.4.peg.815 | -
CYSt2r: L-cysteine reversible transport via proton symport | H+ [extracellular] + L-cysteine [extracellular] <-> H+ [cytosol] + L-cysteine [cytosol] | several | - | - | -
DEXTRINabc: Dextrin uptake via ABC transporter | H2O [cytosol] + ATP [cytosol] + Dextrin [extracellular] -> H+ [cytosol] + phosphate [cytosol] + ADP [cytosol] + Dextrin [cytosol] | several | - | - | -
DRIBabc: Deoxyribose transport via ABC system | H2O [cytosol] + ATP [cytosol] + 2-deoxy-D-ribose [extracellular] -> H+ [cytosol] + phosphate [cytosol] + ADP [cytosol] + 2-deoxy-D-ribose [cytosol] | several | - | unknown gene and (592010.4.peg.1237 or 592010.4.peg.2335 or 592010.4.peg.2233 or 592010.4.peg.2336 or 592010.4.peg.2481) and (592010.4.peg.2232 or 592010.4.peg.2480 or 592010.4.peg.2334 or 592010.4.peg.1086 or 592010.4.peg.1239 or 592010.4.peg.3021) and unknown gene | -
D_LACt2: D-lactate transport via proton symport | H+ [extracellular] + (R)-lactate [extracellular] <-> H+ [cytosol] + (R)-lactate [cytosol] | several | - | - | -
ETOHt: ethanol reversible transport | ethanol [extracellular] <-> ethanol [cytosol] | several | 2.8.2.4 | - | -
FE2abc: iron (II) transport via ABC system | H2O [cytosol] + ATP [cytosol] + Fe2+ [extracellular] -> H+ [cytosol] + phosphate [cytosol] + ADP [cytosol] + Fe2+ [cytosol] | several | - | - | -
FE3abc: iron (III) transport via ABC system | H2O [cytosol] + ATP [cytosol] + Fe3+ [extracellular] -> H+ [cytosol] + phosphate [cytosol] + ADP [cytosol] + Fe3+ [cytosol] | several | 3.6.3.30 | - | -
FEDCabc: iron (III) dicitrate transport via ABC system | H2O [cytosol] + ATP [cytosol] + 2 Citrate [extracellular] + Fe3+ [extracellular] -> H+ [cytosol] + phosphate [cytosol] + ADP [cytosol] + Fe3+ [cytosol] + 2 Citrate [cytosol] | several | - | 592010.4.peg.163 | -
FOLt: Folate transport via proton simport | H+ [extracellular] + Folate [extracellular] <-> H+ [cytosol] + Folate [cytosol] | several | - | - | -
FORt2r: formate transport in via proton symport | H+ [extracellular] + Formate [extracellular] <-> H+ [cytosol] + Formate [cytosol] | several | - | 592010.4.peg.1228 | -
GALabc: D-galactose transport via ABC system | H2O [cytosol] + ATP [cytosol] + D-Galactose [extracellular] -> H+ [cytosol] + phosphate [cytosol] + ADP [cytosol] + D-Galactose [cytosol] | several | 3.6.3.17 | 592010.4.peg.1914 and 592010.4.peg.1916 and 592010.4.peg.1913 | -
GLCabc: D-glucose transport via ABC system | H2O [cytosol] + ATP [cytosol] + D-glucose [extracellular] -> H+ [cytosol] + phosphate [cytosol] + ADP [cytosol] + D-glucose [cytosol] | several | 3.6.3.17 | 592010.4.peg.2882 or ((592010.4.peg.2172 or 592010.4.peg.2844 or 592010.4.peg.2322 or 592010.4.peg.2260 or 592010.4.peg.2687) and (592010.4.peg.2323 or 592010.4.peg.2171) and (592010.4.peg.2890 or 592010.4.peg.2686 or 592010.4.peg.2324 or 592010.4.peg.2170)) | -
GLNt2r: L-glutamine reversible transport via proton symport | H+ [extracellular] + L-glutamine [extracellular] <-> H+ [cytosol] + L-glutamine [cytosol] | several | - | - | -
GLUABUTt7: 4-aminobutyrate/glutamate antiport | 4-Aminobutanoate [cytosol] + L-glutamate(1-) [extracellular] <-> L-glutamate(1-) [cytosol] + 4-Aminobutanoate [extracellular] | several | - | 592010.4.peg.2856 | -
GLYASNabc: Glycyl-L-asparagine transport via ABC system | H2O [cytosol] + ATP [cytosol] + Glycyl-L-asparagine [extracellular] -> H+ [cytosol] + phosphate [cytosol] + ADP [cytosol] + Glycyl-L-asparagine [cytosol] | several | - | 592010.4.peg.2830 or 592010.4.peg.978 or 592010.4.peg.2194 or 592010.4.peg.2834 or 592010.4.peg.2833 or 592010.4.peg.2264 or 592010.4.peg.2829 or 592010.4.peg.2831 | -
GLYASPabc: Glycyl-L-aspartate transport via ABC system | H2O [cytosol] + ATP [cytosol] + Glycyl-L-aspartate [extracellular] -> H+ [cytosol] + phosphate [cytosol] + ADP [cytosol] + Glycyl-L-aspartate [cytosol] | several | - | 592010.4.peg.2830 or 592010.4.peg.978 or 592010.4.peg.2194 or 592010.4.peg.2834 or 592010.4.peg.2833 or 592010.4.peg.2264 or 592010.4.peg.2829 or 592010.4.peg.2831 | -
GLYBabc: Glycine betaine transport via ABC system | H2O [cytosol] + ATP [cytosol] + glycine betaine [extracellular] -> H+ [cytosol] + phosphate [cytosol] + ADP [cytosol] + glycine betaine [cytosol] | several | - | 592010.4.peg.1901 | -
GLYBt2r: Glycine betaine transport via proton symport, reversible | H+ [extracellular] + glycine betaine [extracellular] <-> H+ [cytosol] + glycine betaine [cytosol] | several | - | 592010.4.peg.2752 | -
GLYC3Pabc: sn-Glycerol 3-phosphate transport via ABC system | H2O [cytosol] + ATP [cytosol] + Glycerol 3-phosphate [extracellular] -> H+ [cytosol] + phosphate [cytosol] + ADP [cytosol] + Glycerol 3-phosphate [cytosol] | several | 3.6.3.20 | 592010.4.peg.1832 or 592010.4.peg.2791 or 592010.4.peg.2031 | -
GLYCYSabc: Gly-Cys ABC transporter | H2O [cytosol] + ATP [cytosol] + Gly-Cys [extracellular] -> H+ [cytosol] + phosphate [cytosol] + ADP [cytosol] + Gly-Cys [cytosol] | several | - | 592010.4.peg.2830 or 592010.4.peg.978 or 592010.4.peg.2194 or 592010.4.peg.2834 or 592010.4.peg.2833 or 592010.4.peg.2264 or 592010.4.peg.2829 or 592010.4.peg.2831 | -
GLYGLNabc: Glycyl-L-glutamine transport via ABC system | H2O [cytosol] + ATP [cytosol] + Glycyl-L-glutamine [extracellular] -> H+ [cytosol] + phosphate [cytosol] + ADP [cytosol] + Glycyl-L-glutamine [cytosol] | several | - | 592010.4.peg.2830 or 592010.4.peg.978 or 592010.4.peg.2194 or 592010.4.peg.2834 or 592010.4.peg.2833 or 592010.4.peg.2264 or 592010.4.peg.2829 or 592010.4.peg.2831 | -
GLYGLUabc: Glycyl-L-glutamate transport via ABC system | H2O [cytosol] + ATP [cytosol] + Glycyl-L-glutamate [extracellular] -> H+ [cytosol] + phosphate [cytosol] + ADP [cytosol] + Glycyl-L-glutamate [cytosol] | several | - | 592010.4.peg.2830 or 592010.4.peg.978 or 592010.4.peg.2194 or 592010.4.peg.2834 or 592010.4.peg.2833 or 592010.4.peg.2264 or 592010.4.peg.2829 or 592010.4.peg.2831 | -
GLYLEUPEPT1tc: transport of Glycylleucine by the apical PEPT1 amino acid transporters across the brush border cells of the enterocytes of the intestine and renal cells | H+ [extracellular] + Glycylleucine [extracellular] -> H+ [cytosol] + Glycylleucine [cytosol] | several | - | 592010.4.peg.2830 or 592010.4.peg.978 or 592010.4.peg.2194 or 592010.4.peg.2834 or 592010.4.peg.2833 or 592010.4.peg.2264 or 592010.4.peg.2829 or 592010.4.peg.2831 | -
GLYMETabc: Glycyl-L-methionine transport via ABC system | H2O [cytosol] + ATP [cytosol] + Glycyl-L-methionine [extracellular] -> H+ [cytosol] + phosphate [cytosol] + ADP [cytosol] + Glycyl-L-methionine [cytosol] | several | - | 592010.4.peg.2830 or 592010.4.peg.978 or 592010.4.peg.2194 or 592010.4.peg.2834 or 592010.4.peg.2833 or 592010.4.peg.2264 or 592010.4.peg.2829 or 592010.4.peg.2831 | -
GLYPHEabc: Glycyl-L-phenylalanine transport via ABC system | H2O [cytosol] + ATP [cytosol] + Glycylphenylalanine [extracellular] -> H+ [cytosol] + phosphate [cytosol] + ADP [cytosol] + Glycylphenylalanine [cytosol] | several | - | 592010.4.peg.2830 or 592010.4.peg.978 or 592010.4.peg.2194 or 592010.4.peg.2834 or 592010.4.peg.2833 or 592010.4.peg.2264 or 592010.4.peg.2829 or 592010.4.peg.2831 | -
GLYPROabc: Glycyl-L-proline transport via ABC system | H2O [cytosol] + ATP [cytosol] + Glycylproline [extracellular] -> H+ [cytosol] + phosphate [cytosol] + ADP [cytosol] + Glycylproline [cytosol] | several | - | 592010.4.peg.2830 or 592010.4.peg.978 or 592010.4.peg.2194 or 592010.4.peg.2834 or 592010.4.peg.2833 or 592010.4.peg.2264 or 592010.4.peg.2829 or 592010.4.peg.2831 | -
GLYTYRabc: Glycyl-L-tyrosine transport via ABC system | H2O [cytosol] + ATP [cytosol] + Glycyl-L-tyrosine [extracellular] -> H+ [cytosol] + phosphate [cytosol] + ADP [cytosol] + Glycyl-L-tyrosine [cytosol] | several | - | 592010.4.peg.2830 or 592010.4.peg.978 or 592010.4.peg.2194 or 592010.4.peg.2834 or 592010.4.peg.2833 or 592010.4.peg.2264 or 592010.4.peg.2829 or 592010.4.peg.2831 | -
GLYt2r: glycine reversible transport via proton symport | H+ [extracellular] + Glycine [extracellular] <-> H+ [cytosol] + Glycine [cytosol] | several | - | - | -
GLYt4r: glycine reversible transport via sodium symport | Glycine [extracellular] + Sodium [extracellular] <-> Glycine [cytosol] + Sodium [cytosol] | several | - | 592010.4.peg.2743 | -
H2Ot: H2O transport via diffusion | H2O [extracellular] <-> H2O [cytosol] | several | - | - | -
HEMEti: Heme transport via ABC system | H2O [cytosol] + ATP [cytosol] + Protoheme [extracellular] -> H+ [cytosol] + phosphate [cytosol] + ADP [cytosol] + Protoheme [cytosol] | several | 3.6.3.41 | - | -
HG2abc: Mercury (Hg+2) ABC transporter | H2O [cytosol] + ATP [cytosol] + Hg2+ [cytosol] -> H+ [cytosol] + phosphate [cytosol] + ADP [cytosol] + Hg2+ [extracellular] | several | - | 592010.4.peg.856 or 592010.4.peg.2330 or 592010.4.peg.727 | -
HISt2r: L-histidine reversible transport via proton symport | H+ [extracellular] + L-histidine [extracellular] <-> H+ [cytosol] + L-histidine [cytosol] | several | - | - | -
HYXNt: Hypoxanthine transport | Hypoxanthine [extracellular] <-> Hypoxanthine [cytosol] | several | - | 592010.4.peg.709 | -
ILEabc: L-isoleucine transport via ABC system | H2O [cytosol] + ATP [cytosol] + L-isoleucine [extracellular] -> H+ [cytosol] + phosphate [cytosol] + ADP [cytosol] + L-isoleucine [cytosol] | several | - | 592010.4.peg.1974 or 592010.4.peg.1972 or 592010.4.peg.1970 or 592010.4.peg.1971 or 592010.4.peg.1973 | -
ILEt2r: L-isoleucine reversible transport via proton symport | H+ [extracellular] + L-isoleucine [extracellular] <-> H+ [cytosol] + L-isoleucine [cytosol] | several | - | 592010.4.peg.3084 | -
Kt3r: potassium proton antiporter | H+ [extracellular] + potassium [cytosol] <-> H+ [cytosol] + potassium [extracellular] | several | - | 592010.4.peg.126 or 592010.4.peg.125 | -
LCTSabc: lactose transport via ABC system (import) | H2O [cytosol] + ATP [cytosol] + Lactose [extracellular] -> H+ [cytosol] + phosphate [cytosol] + ADP [cytosol] + Lactose [cytosol] | several | - | unknown gene and (592010.4.peg.2029 or 592010.4.peg.1668 or 592010.4.peg.1675) and unknown gene | -
LEUabc: L-leucine transport via ABC system | H2O [cytosol] + ATP [cytosol] + L-leucine [extracellular] -> H+ [cytosol] + phosphate [cytosol] + ADP [cytosol] + L-leucine [cytosol] | several | - | 592010.4.peg.1974 or 592010.4.peg.1972 or 592010.4.peg.1970 or 592010.4.peg.1971 or 592010.4.peg.1973 | -
LEUt2r: L-leucine reversible transport via proton symport | H+ [extracellular] + L-leucine [extracellular] <-> H+ [cytosol] + L-leucine [cytosol] | several | - | 592010.4.peg.3084 | -
LYSt2r: L-lysine reversible transport via proton symport | H+ [extracellular] + L-lysinium(1+) [extracellular] <-> H+ [cytosol] + L-lysinium(1+) [cytosol] | several | - | - | -
L_LACt2r: L-lactate reversible transport via proton symport | H+ [extracellular] + (S)-lactate [extracellular] <-> H+ [cytosol] + (S)-lactate [cytosol] | several | - | 592010.4.peg.837 | -
MALTHXabc: maltohexaose transport via ABC system | H2O [cytosol] + ATP [cytosol] + Maltohexaose [extracellular] -> H+ [cytosol] + phosphate [cytosol] + ADP [cytosol] + Maltohexaose [cytosol] | several | - | 592010.4.peg.1860 or 592010.4.peg.723 or 592010.4.peg.722 or 592010.4.peg.1984 or 592010.4.peg.2259 or 592010.4.peg.1985 or 592010.4.peg.721 or 592010.4.peg.1858 | -
MALTTRabc: Maltotriose transport via ABC system | H2O [cytosol] + ATP [cytosol] + maltotriose [extracellular] -> H+ [cytosol] + phosphate [cytosol] + ADP [cytosol] + maltotriose [cytosol] | several | 3.6.3 | (592010.4.peg.1985 or 592010.4.peg.721 or 592010.4.peg.1858) and (592010.4.peg.1860 or 592010.4.peg.723) and unknown gene and (592010.4.peg.722 or 592010.4.peg.1984 or 592010.4.peg.2259) | -
MALTabc: maltose transport via ABC system | H2O [cytosol] + ATP [cytosol] + Maltose [extracellular] -> H+ [cytosol] + phosphate [cytosol] + ADP [cytosol] + Maltose [cytosol] | several | 3.6.3.19 | (unknown gene and (592010.4.peg.2029 or 592010.4.peg.1668 or 592010.4.peg.1675) and unknown gene) or ((592010.4.peg.1985 or 592010.4.peg.721 or 592010.4.peg.1858) and (592010.4.peg.1860 or 592010.4.peg.723) and (592010.4.peg.722 or 592010.4.peg.1984 or 592010.4.peg.2259)) or 592010.4.peg.2882 or ((592010.4.peg.2172 or 592010.4.peg.2844 or 592010.4.peg.2322 or 592010.4.peg.2260 or 592010.4.peg.2687) and (592010.4.peg.2323 or 592010.4.peg.2171) and (592010.4.peg.2890 or 592010.4.peg.2686 or 592010.4.peg.2324 or 592010.4.peg.2170)) | -
MANTRabc: mannotriose transport via ABC transporter | H2O [cytosol] + ATP [cytosol] + mannotriose (beta-1,4) [extracellular] -> H+ [cytosol] + phosphate [cytosol] + ADP [cytosol] + mannotriose (beta-1,4) [cytosol] | several | - | - | -
METALAabc: L-methionyl-L-alanine transport via ABC system | H2O [cytosol] + ATP [cytosol] + L-methionyl-L-alanine [extracellular] -> H+ [cytosol] + phosphate [cytosol] + ADP [cytosol] + L-methionyl-L-alanine [cytosol] | several | - | 592010.4.peg.2830 or 592010.4.peg.978 or 592010.4.peg.2194 or 592010.4.peg.2834 or 592010.4.peg.2833 or 592010.4.peg.2264 or 592010.4.peg.2829 or 592010.4.peg.2831 | -
METDabc: D-methionine transport via ABC system | H2O [cytosol] + ATP [cytosol] + D-Methionine [extracellular] -> H+ [cytosol] + phosphate [cytosol] + ADP [cytosol] + D-Methionine [cytosol] | several | - | unknown gene and 592010.4.peg.1311 and 592010.4.peg.1313 | -
METSOX1abc: L-methionine S-oxide transport via ABC system | H2O [cytosol] + ATP [cytosol] + L-Methionine Sulfoxide [extracellular] -> H+ [cytosol] + phosphate [cytosol] + ADP [cytosol] + L-Methionine Sulfoxide [cytosol] | several | - | unknown gene and 592010.4.peg.1311 and 592010.4.peg.1313 | -
METSOXR1r: L-methionine-S-oxide reductase, reversible | Reduced thioredoxin + L-Methionine Sulfoxide <-> H2O + Oxidized thioredoxin + L-methionine | cytosol | 1.8.4.13, 1.8.4.14 | 592010.4.peg.1657 | -
METSOX2abc: L-methionine R-oxide transport via ABC system | H2O [cytosol] + ATP [cytosol] + L-methionine-R-sulfoxide [extracellular] -> H+ [cytosol] + phosphate [cytosol] + ADP [cytosol] + L-methionine-R-sulfoxide [cytosol] | several | - | unknown gene and 592010.4.peg.1311 and 592010.4.peg.1313 | -
METabc: L-methionine transport via ABC system | H2O [cytosol] + ATP [cytosol] + L-methionine [extracellular] -> H+ [cytosol] + phosphate [cytosol] + ADP [cytosol] + L-methionine [cytosol] | several | - | unknown gene and 592010.4.peg.1311 and 592010.4.peg.1313 | -
MK7te: Menaquinone secretion (menaquinone 7) | Menaquinone 7 [extracellular] -> Menaquinone 7 [cytosol] | several | - | - | -
MNabc: manganese transport via ABC system | H2O [cytosol] + ATP [cytosol] + Mn2+ [extracellular] -> H+ [cytosol] + phosphate [cytosol] + ADP [cytosol] + Mn2+ [cytosol] | several | 3.6.3.35 | 592010.4.peg.2022 and unknown gene and 592010.4.peg.2023 and 592010.4.peg.2024 | -
NACt2r: Nicotinic acid transport by proton symport reversible | H+ [cytosol] + Nicotinate [cytosol] <-> H+ [extracellular] + Nicotinate [extracellular] | several | - | - | -
NH4tb | Ammonium [extracellular] <-> Ammonium [cytosol] | several | 3.2.1.18 | - | -
O2t: o2 transport (diffusion) | O2 [extracellular] <-> O2 [cytosol] | several | 3.1.3.5 | - | -
OCDCAt2: Octadecanoate transport via proton symport | H+ [extracellular] + octadecanoate (n-C18:0) [extracellular] -> H+ [cytosol] + octadecanoate (n-C18:0) [cytosol] | several | - | - | -
OCDCAtr: fatty acid transport via diffusion | octadecanoate (n-C18:0) [extracellular] <-> octadecanoate (n-C18:0) [cytosol] | several | - | - | -
PBt: Lead (Pb+2) ABC transporter | H2O [cytosol] + ATP [cytosol] + Lead [cytosol] -> H+ [cytosol] + phosphate [cytosol] + ADP [cytosol] + Lead [extracellular] | several | - | 592010.4.peg.856 or 592010.4.peg.2330 or 592010.4.peg.727 | -
PHEt2r: L-phenylalanine reversible transport via proton symport | H+ [extracellular] + L-phenylalanine [extracellular] <-> H+ [cytosol] + L-phenylalanine [cytosol] | several | - | - | -
PIt7: phosphate transport in/out via three Na+ symporter | 3 Sodium [extracellular] + phosphate [extracellular] <-> phosphate [cytosol] + 3 Sodium [cytosol] | several | - | 592010.4.peg.1217 or 592010.4.peg.2980 | -
PNTOabc: Pantothenate transport via ECF transporter | H2O [cytosol] + ATP [cytosol] + (R)-Pantothenate [extracellular] -> H+ [cytosol] + phosphate [cytosol] + ADP [cytosol] + (R)-Pantothenate [cytosol] | several | - | - | -
PROabc: L-proline transport via ABC system | H2O [cytosol] + ATP [cytosol] + L-proline [extracellular] -> H+ [cytosol] + phosphate [cytosol] + ADP [cytosol] + L-proline [cytosol] | several | - | 592010.4.peg.1901 | -
PYDXtr: Pyridoxal transport | Pyridoxal [extracellular] <-> Pyridoxal [cytosol] | several | 3.4.2.1 | - | -
RIBFLVt2r: riboflavin transport in via proton symport reversible | H+ [extracellular] + Riboflavin [extracellular] <-> H+ [cytosol] + Riboflavin [cytosol] | several | - | 592010.4.peg.770 | -
SERt2r: L-serine reversible transport via proton symport | H+ [extracellular] + L-serine [extracellular] <-> H+ [cytosol] + L-serine [cytosol] | several | - | - | -
SHEMEabc: Siroheme transport via ABC system | H2O [cytosol] + ATP [cytosol] + Siroheme [extracellular] -> H+ [cytosol] + phosphate [cytosol] + ADP [cytosol] + Siroheme [cytosol] | several | - | - | -
SO4t2: sulfate transport in via proton symport | H+ [extracellular] + sulfate [extracellular] <-> H+ [cytosol] + sulfate [cytosol] | several | - | - | -
SPMDabc: spermidine transport via ABC system | H2O [cytosol] + ATP [cytosol] + Spermidine [extracellular] -> H+ [cytosol] + phosphate [cytosol] + ADP [cytosol] + Spermidine [cytosol] | several | 3.6.3.31 | - | -
STYSabc: stachyose transport via ABC system (import) | H2O [cytosol] + ATP [cytosol] + Stachyose [extracellular] -> H+ [cytosol] + phosphate [cytosol] + ADP [cytosol] + Stachyose [cytosol] | several | - | - | -
SUCCt2r: succinate transport via proton symport | H+ [extracellular] + Succinate [extracellular] <-> H+ [cytosol] + Succinate [cytosol] | several | - | - | -
SUCRt2: sucrose transport in via proton symport | H+ [extracellular] + Sucrose [extracellular] -> H+ [cytosol] + Sucrose [cytosol] | several | - | - | -
TAURabc: taurine transport via ABC system | H2O [cytosol] + ATP [cytosol] + Taurine [extracellular] -> H+ [cytosol] + phosphate [cytosol] + ADP [cytosol] + Taurine [cytosol] | several | 3.6.3.36 | 592010.4.peg.1308 | -
THMDt2r: thymidine transport in via proton symport reversible | H+ [extracellular] + Thymidine [extracellular] <-> H+ [cytosol] + Thymidine [cytosol] | several | - | - | -
THMt3: Thiamine transport in via proton  antiport | H+ [cytosol] + Thiamin [extracellular] <-> H+ [extracellular] + Thiamin [cytosol] | several | - | - | -
THRt2r: L-threonine reversible transport via proton symport | H+ [extracellular] + L-threonine [extracellular] <-> H+ [cytosol] + L-threonine [cytosol] | several | - | - | -
TMAt2r: Trimethylamine transport via proton symport, reversible | H+ [extracellular] + trimethylamine [extracellular] <-> H+ [cytosol] + trimethylamine [cytosol] | several | - | - | -
TREabc: trehalose  transport via ABC system | H2O [cytosol] + ATP [cytosol] + Trehalose [extracellular] -> H+ [cytosol] + phosphate [cytosol] + ADP [cytosol] + Trehalose [cytosol] | several | - | - | -
TRPt2r: L-tryptophan reversible transport via proton symport | H+ [extracellular] + L-tryptophan [extracellular] <-> H+ [cytosol] + L-tryptophan [cytosol] | several | - | - | -
TYRt2r: L-tyrosine reversible transport via proton symport | H+ [extracellular] + L-tyrosine [extracellular] <-> H+ [cytosol] + L-tyrosine [cytosol] | several | - | - | -
VALabc: L-valine transport via ABC system | H2O [cytosol] + ATP [cytosol] + L-valine [extracellular] -> H+ [cytosol] + phosphate [cytosol] + ADP [cytosol] + L-valine [cytosol] | several | - | 592010.4.peg.1974 or 592010.4.peg.1972 or 592010.4.peg.1970 or 592010.4.peg.1973 or 592010.4.peg.1971 | -
VALt2r: L-valine reversible transport via proton symport | H+ [extracellular] + L-valine [extracellular] <-> H+ [cytosol] + L-valine [cytosol] | several | - | 592010.4.peg.3084 | -
XYLt: D-xylose reversible transport | aldehydo-D-xylose [extracellular] <-> aldehydo-D-xylose [cytosol] | several | 1.1.1.204 | 592010.4.peg.1389 or 592010.4.peg.671 | -
ZNabc: zinc transport via ABC system | H2O [cytosol] + ATP [cytosol] + Zinc [extracellular] -> H+ [cytosol] + phosphate [cytosol] + ADP [cytosol] + Zinc [cytosol] | several | 3.6.3.5 | 592010.4.peg.1614 and (592010.4.peg.1613 or 592010.4.peg.2025) and 592010.4.peg.1615 | -
r2137: Major Facilitator(MFS) TCDB:2.A.1.14.6 | Chloride [extracellular] <-> Chloride [cytosol] | several | - | - | -
Cuabc: Copper transport via ABC system | H2O [cytosol] + ATP [cytosol] + Cu2+ [extracellular] -> H+ [cytosol] + phosphate [cytosol] + ADP [cytosol] + Cu2+ [cytosol] | several | 3.6.3.4 | 592010.4.peg.856 or 592010.4.peg.2330 or 592010.4.peg.727 | -
Cut1: Copper export via ATPase | H2O [cytosol] + ATP [cytosol] + Cu2+ [cytosol] -> H+ [cytosol] + phosphate [cytosol] + ADP [cytosol] + Cu2+ [extracellular] | several | 3.6.3, 3.6.3.4 | 592010.4.peg.856 or 592010.4.peg.2330 or 592010.4.peg.727 | -
MG2abc: magnesium transport via ABC system | H2O [cytosol] + ATP [cytosol] + magnesium [extracellular] -> H+ [cytosol] + phosphate [cytosol] + ADP [cytosol] + magnesium [cytosol] | several | 3.6.3.2 | - | -
MGt5: magnesium transport in/out via permease (no H+) | magnesium [cytosol] <-> magnesium [extracellular] | several | - | 592010.4.peg.815 or 592010.4.peg.1877 | -
RIBABCte: D-ribose transport out via ABC system | H2O [cytosol] + ATP [cytosol] + D-ribose [cytosol] -> H+ [cytosol] + phosphate [cytosol] + ADP [cytosol] + D-ribose [extracellular] | several | - | unknown gene and (592010.4.peg.1237 or 592010.4.peg.2335 or 592010.4.peg.2233 or 592010.4.peg.2336 or 592010.4.peg.2481) and (592010.4.peg.2232 or 592010.4.peg.2480 or 592010.4.peg.2334 or 592010.4.peg.1086 or 592010.4.peg.1239 or 592010.4.peg.3021) and unknown gene | -
RIBabc: D-ribose transport via ABC system | H2O [cytosol] + ATP [cytosol] + D-ribose [extracellular] -> H+ [cytosol] + phosphate [cytosol] + ADP [cytosol] + D-ribose [cytosol] | several | 3.6.3.17 | unknown gene and (592010.4.peg.1237 or 592010.4.peg.2335 or 592010.4.peg.2233 or 592010.4.peg.2336 or 592010.4.peg.2481) and (592010.4.peg.2232 or 592010.4.peg.2480 or 592010.4.peg.2334 or 592010.4.peg.1086 or 592010.4.peg.1239 or 592010.4.peg.3021) and unknown gene | -

Genes: 592010.4.peg.2387, 592010.4.peg.742, 592010.4.peg.162, 592010.4.peg.741, 592010.4.peg.2388, 592010.4.peg.2386, 592010.4.peg.743, 592010.4.peg.2830, 592010.4.peg.978, 592010.4.peg.2194, 592010.4.peg.2834, 592010.4.peg.2833, 592010.4.peg.2264, 592010.4.peg.2829, 592010.4.peg.2831, 592010.4.peg.2882, 592010.4.peg.2172, 592010.4.peg.2844, 592010.4.peg.2322, 592010.4.peg.2260, 592010.4.peg.2687, 592010.4.peg.2323, 592010.4.peg.2171, 592010.4.peg.2890, 592010.4.peg.2686, 592010.4.peg.2324, 592010.4.peg.2170, 592010.4.peg.2752, 592010.4.peg.1567, 592010.4.peg.1819, 592010.4.peg.856, 592010.4.peg.2330, 592010.4.peg.727, 592010.4.peg.815, 592010.4.peg.1237, 592010.4.peg.2335, 592010.4.peg.2233, 592010.4.peg.2336, 592010.4.peg.2481, 592010.4.peg.2232, 592010.4.peg.2480, 592010.4.peg.2334, 592010.4.peg.1086, 592010.4.peg.1239, 592010.4.peg.3021, 592010.4.peg.163, 592010.4.peg.1228, 592010.4.peg.1914, 592010.4.peg.1916, 592010.4.peg.1913, 592010.4.peg.2856, 592010.4.peg.1901, 592010.4.peg.1832, 592010.4.peg.2791, 592010.4.peg.2031, 592010.4.peg.2743, 592010.4.peg.709, 592010.4.peg.1974, 592010.4.peg.1972, 592010.4.peg.1970, 592010.4.peg.1971, 592010.4.peg.1973, 592010.4.peg.3084, 592010.4.peg.126, 592010.4.peg.125, 592010.4.peg.2029, 592010.4.peg.1668, 592010.4.peg.1675, 592010.4.peg.837, 592010.4.peg.1860, 592010.4.peg.723, 592010.4.peg.722, 592010.4.peg.1984, 592010.4.peg.2259, 592010.4.peg.1985, 592010.4.peg.721, 592010.4.peg.1858, 592010.4.peg.1311, 592010.4.peg.1313, 592010.4.peg.1657, 592010.4.peg.1877, 592010.4.peg.2022, 592010.4.peg.2023, 592010.4.peg.2024, 592010.4.peg.1217, 592010.4.peg.2980, 592010.4.peg.770, 592010.4.peg.1308, 592010.4.peg.1389, 592010.4.peg.671, 592010.4.peg.1614, 592010.4.peg.1613, 592010.4.peg.2025, 592010.4.peg.1615, 592010.4.peg.2340